Aminosugar metabolism in Rhodococcus equi NBRC 101255 = C 701
Subsystem of AGORA 1.03 Rhodococcus equi NBRC 101255 = C 701, a genome-scale metabolic model of Rhodococcus equi NBRC 101255 = C 701. It holds 9 reactions and 12 genes.

1. Hexosaminidase, EC 3.2.1.52
   N,N-diacetylchitobiose + H2O <-> 2 N-acetyl-D-glucosamine  (cytosol)
   Genes: g.208134.CDS.4108

2. N-acetylmannosamine 6-phosphate epimerase, EC 5.1.3.9
   N-acetyl-D-mannosamine 6-phosphate(2-) <-> N-acetyl-D-glucosamine 6-phosphate(2-)  (cytosol)
   Genes: g.208134.CDS.4402 or g.208134.CDS.4565

3. CDPglucose 4,6-hydro-lyase
   CDPglucose -> CDP-4-dehydro-6-deoxy-D-glucose + H2O  (cytosol)
   Genes: g.208134.CDS.4787

4. Glutamine-Fructose-6-Phosphate Transaminase, EC 2.6.1.16
   D-Fructose 6-phosphate + L-glutamine -> D-Glucosamine 6-phosphate + L-glutamate(1-)  (cytosol)
   Genes: g.208134.CDS.3154

5. UDP-N-Acetylglucosamine Diphosphorylase, EC 2.7.7.23
   N-Acetyl-D-glucosamine 1-phosphate + H+ + UTP -> Diphosphate + UDP-N-acetyl-alpha-D-glucosamine(2-)  (cytosol)
   Genes: (g.208134.CDS.1979 and g.208134.CDS.1979) or g.208134.CDS.1644

6. UDP-N-Acetylglucosamine 4-Epimerase, EC 5.1.3.2, 5.1.3.7
   UDP-N-acetyl-alpha-D-glucosamine(2-) <-> UDP-N-acetyl-D-galactosamine(2-)  (cytosol)
   Genes: g.208134.CDS.3368 or g.208134.CDS.4875 or g.208134.CDS.2455

7. UDP-N-acetylglucosamine acyltransferase, EC 2.3.1.129
   (R)-3-Hydroxytetradecanoyl-[acyl-carrier protein] + UDP-N-acetyl-alpha-D-glucosamine(2-) <-> acyl carrier protein + UDP-3-O-(3-hydroxytetradecanoyl)-N-acetylglucosamine  (cytosol)
   Genes: unknown gene

8. UDP-N-acetylglucosamine 1-carboxyvinyltransferase (EC 2.5.1.7)
   Phosphoenolpyruvate + UDP-N-acetyl-alpha-D-glucosamine(2-) <-> phosphate + UDP-N-acetyl-3-O-(1-carboxyvinyl)-D-glucosamine  (cytosol)
   Genes: g.208134.CDS.1622

9. UDPgalactopyranose mutase, EC 5.4.99.9
   UDP-D-galactose(2-) -> UDP-D-galacto-1,4-furanose  (cytosol)
   Genes: g.208134.CDS.983

Genes: g.208134.CDS.4108, g.208134.CDS.4402, g.208134.CDS.4565, g.208134.CDS.4787, g.208134.CDS.3154, g.208134.CDS.3368, g.208134.CDS.4875, g.208134.CDS.2455, g.208134.CDS.1622, g.208134.CDS.1979, g.208134.CDS.1644, g.208134.CDS.983